Shewanella_oneidensis_MR-1_SEED_model (yw595/SEED): Streptomycin biosynthesis
Organism: Shewanella oneidensis
3 reactions and 4 genes.
The model file names no subsystems; reactions are grouped by the subsystem or pathway that their identifiers have in BiGG, VMH, KEGG or MetaCyc, so a group may be only a fragment of its pathway.

- H2O + Inositol 3-phosphate => Phosphate + H+ + L-Inositol in the cytosol. 1D-myo-Inositol 3-phosphate phosphahydrolase (EC 3.1.3.25), encoded by peg.2015.
- dTDP-4-oxo-6-deoxy-D-glucose <=> dTDP-4-oxo-L-rhamnose in the cytosol. dTDP-4-dehydro-6-deoxy-D-glucose 3,5-epimerase (EC 5.1.3.13), encoded by peg.2847.
- NADP + dTDP-rhamnose <=> NADPH + H+ + dTDP-4-oxo-L-rhamnose in the cytosol. dTDP-6-deoxy-L-mannose:NADP+ 4-oxidoreductase (EC 1.1.1.133), encoded by (peg.1488) or (peg.3739).